Anaplerotic Reactions in an organism or community that the file does not name
Subsystem of SRR9205817.asm1 (Gibbons-Lab/2021_microbiome_course_data), a genome-scale metabolic model of an organism or community that the file does not name. It holds 4 reactions and 4 genes.
The model file names no subsystems; reactions are grouped by the subsystem or pathway that their identifiers have in BiGG, VMH, KEGG or MetaCyc, so a group may be only a fragment of its pathway.

1. Malic enzyme (NAD), EC 1.1.1.38, 1.1.1.39
   L-Malate + NAD+ → CO2 + NADH + Pyruvate  (cytosol)
   Genes: k141_71_71
   Rhea 12653, 12654; KEGG R00214; MetaNetX MNXR101446

2. Malic enzyme (NADP), EC 1.1.1.40
   L-Malate + NADP+ → CO2 + NADPH + Pyruvate  (cytosol)
   Genes: k141_71_71
   Rhea 18253, 18254; KEGG R00216; MetaNetX MNXR101443

3. Inorganic diphosphatase, EC 3.6.1.1
   H2O + Diphosphate → H+ + 2 Phosphate  (cytosol)
   Genes: k141_130_118 or k141_43_68
   Rhea 24576, 24577; KEGG R00004; MetaNetX MNXR100808

4. Phosphoenolpyruvate carboxykinase, EC 4.1.1.49
   ATP + Oxaloacetate → ADP + CO2 + Phosphoenolpyruvate  (cytosol)
   Genes: k141_49_32
   Rhea 18617, 18618; KEGG R00341; MetaNetX MNXR103099